One subsystem of Model Exported from COBRA Toolbox (hongzhonglu/yeast_GEM_multi_omics_analysis), a genome-scale metabolic model of Saccharomyces cerevisiae S288C: 10 reactions and 7 genes.

1. aldehyde dehydrogenase (tryptophol, NAD)
   H+ + indol-3-ylacetaldehyde + NADH → NAD + tryptophol  (cytoplasm)
   Genes: ADH5 [YBR145W] or SFA1 [YDL168W] or ADH1 [YOL086C]

2. aldehyde dehydrogenase (tryptophol, NAD)
   H+ + indol-3-ylacetaldehyde + NADH → NAD + tryptophol  (cytoplasm)
   Genes: ADH4 [YGL256W] or ADH3 [YMR083W]

3. formaldehyde dehydrogenase
   formaldehyde + glutathione + NAD → H+ + NADH + S-formylglutathione  (cytoplasm)
   Genes: SFA1 [YDL168W]

4. tyrosine transaminase
   3-(4-hydroxyphenyl)pyruvate + L-glutamate ⇌ 2-oxoglutarate + L-tyrosine  (cytoplasm)
   Genes: ARO8 [YGL202W]

5. tyrosine transaminase
   3-(4-hydroxyphenyl)pyruvate + L-glutamate → 2-oxoglutarate + L-tyrosine  (cytoplasm)
   Genes: AAT2 [YLR027C]

6. acid phosphatase / phosphotransferase
   H2O + O(4)-phospho-L-tyrosine → L-tyrosine + phosphate  (cytoplasm)

7. 4-Hydroxyphenylpyruvate:oxygen oxidoreductase (hydroxylating,decarboxylating)
   3-(4-hydroxyphenyl)pyruvate + oxygen → CO2 + homogentisate  (cytoplasm)

8. Homogentisate:oxygen 1,2-oxidoreductase (decyclizing)
   oxygen + homogentisate → H+ + 4-maleylacetoacetate  (cytoplasm)

9. 4-Maleylacetoacetate cis-trans-isomerase
   4-maleylacetoacetate → 4-fumarylacetoacetate  (cytoplasm)

10. 4-fumarylacetoacetate fumarylhydrolase
   H2O + 4-fumarylacetoacetate → fumarate + H+ + acetoacetate  (cytoplasm)

Genes: ADH5, SFA1, ADH1, ADH4, ADH3, ARO8, AAT2

Subsystem: Tyrosine metabolism